One subsystem of AGORA2 Sutterella wadsworthensis 2 1 59BFAA, a genome-scale metabolic model of Sutterella wadsworthensis 2 1 59BFAA, version 2.01: 8 reactions and 9 genes.

- N-acetyl-D-mannosamine 6-phosphate(2-) + H2O + Phosphoenolpyruvate -> N-Acetylneuraminate 9-phosphate + phosphate in the cytosol. N-Acetylneuraminate 9-Phosphate Pyruvate-Lyase (Pyruvate-Phosphorylating) (EC 2.5.1.57), encoded by WP_005434033.1. MetaNetX MNXR95288.
- N-acetyl-D-mannosamine + H2O + Phosphoenolpyruvate -> N-acetylneuraminate + phosphate in the cytosol. N-acetylneuraminate synthase (EC 2.5.1.56, 4.1.3.19), encoded by WP_005434033.1. MetaNetX MNXR26433.
- UDP-glucosamine <-> UDP-galactosamine in the cytosol. UDPglucosamine 4-epimerase, encoded by HMPREF9465_RS02720 or WP_005433516.1.
- D-Fructose 6-phosphate + L-glutamine -> D-Glucosamine 6-phosphate + L-glutamate in the cytosol. Glutamine-Fructose-6-Phosphate Transaminase (EC 2.6.1.16), encoded by 742823.3.700.peg. MetaNetX MNXR100107.
- N-Acetyl-D-glucosamine 1-phosphate + H+ + UTP -> Diphosphate + UDP-N-acetyl-alpha-D-glucosamine(2-) in the cytosol. UDP-N-Acetylglucosamine Diphosphorylase (EC 2.7.7.23), encoded by 742823.3.699_5_4.peg. MetaNetX MNXR105033.
- UDP-N-acetyl-alpha-D-glucosamine(2-) <-> UDP-N-acetyl-D-galactosamine(2-) in the cytosol. UDP-N-Acetylglucosamine 4-Epimerase (EC 5.1.3.7), encoded by HMPREF9465_RS02720 or WP_005433516.1. MetaNetX MNXR55978.
- (R)-3-Hydroxytetradecanoyl-[acyl-carrier protein] + UDP-N-acetyl-alpha-D-glucosamine(2-) <-> acyl carrier protein + UDP-3-O-(3-hydroxytetradecanoyl)-N-acetylglucosamine in the cytosol. UDP-N-acetylglucosamine acyltransferase (EC 2.3.1.129), encoded by HMPREF9465_RS05570 or WP_005434902.1. MetaNetX MNXR38095.
- Phosphoenolpyruvate + UDP-N-acetyl-alpha-D-glucosamine(2-) <-> phosphate + UDP-N-acetyl-3-O-(1-carboxyvinyl)-D-glucosamine in the cytosol. UDP-N-acetylglucosamine 1-carboxyvinyltransferase (EC 2.5.1.7), encoded by HMPREF9465_RS04025 or WP_005434338.1. MetaNetX MNXR55980.

Subsystem: Aminosugar metabolism